# Metabolic pathways - Corticium candelabrum (part 2 of 6)
KEGG pathway cclm01100
Organism: Corticium candelabrum (Eukaryotes > Animals > other Metazoa > Poriferans)
Genes are placed on KEGG's reference pathway by orthology. The organism may not use every step.
Only part of this genome's gene assignments is listed here.

Tryptophan metabolism, tryptophan => kynurenine => 2-aminomuconate (module M00038, complete in this genome):
3. L-Kynurenine <=> 3-Hydroxy-L-kynurenine. Reaction R01960.
4. 3-Hydroxy-L-kynurenine <=> 3-Hydroxyanthranilate. 3-Hydroxy-L-kynurenine + H2O <=> 3-Hydroxyanthranilate + L-Alanine (R02668, EC 3.7.1.3). Catalysed by kynureninase: 134185545.
5. 3-Hydroxyanthranilate <=> 2-Amino-3-carboxymuconate semialdehyde. 3-Hydroxyanthranilate + Oxygen <=> 2-Amino-3-carboxymuconate semialdehyde (R02665, EC 1.13.11.6). Catalysed by 3-hydroxyanthranilate 3,4-dioxygenase: 134180127.
6. 2-Amino-3-carboxymuconate semialdehyde <=> 2-Aminomuconate semialdehyde. 2-Amino-3-carboxymuconate semialdehyde <=> 2-Aminomuconate semialdehyde + CO2 (R04323, EC 4.1.1.45). Catalysed by aminocarboxymuconate-semialdehyde decarboxylase: 134193231.
7. 2-Aminomuconate semialdehyde <=> 2-Aminomuconate. 2-Aminomuconate semialdehyde + NAD+ + H2O <=> 2-Aminomuconate + H+ + NADH (R03889, EC 1.2.1.32). Catalysed by aminomuconate-semialdehyde dehydrogenase: 134195355.

Pentose phosphate pathway, non-oxidative phase, fructose-6P => ribose-5P (module M00007, complete in this genome):
1. D-Fructose 6-phosphate + D-Glyceraldehyde 3-phosphate <=> D-Erythrose 4-phosphate + D-Xylulose 5-phosphate (R01067, EC 2.2.1.1). Catalysed by transketolase: 134197005.
2. D-Erythrose 4-phosphate + D-Fructose 6-phosphate <=> Sedoheptulose 7-phosphate + D-Glyceraldehyde 3-phosphate. Sedoheptulose 7-phosphate + D-Glyceraldehyde 3-phosphate <=> D-Erythrose 4-phosphate + D-Fructose 6-phosphate (R08575, EC 2.2.1.2). Catalysed by transaldolase: 134187337.
3. Sedoheptulose 7-phosphate + D-Glyceraldehyde 3-phosphate <=> D-Ribose 5-phosphate + D-Xylulose 5-phosphate (R01641, EC 2.2.1.1). Catalysed by transketolase: 134197005.
4. D-Xylulose 5-phosphate <=> D-Ribulose 5-phosphate. Reaction R01529.
5. D-Ribulose 5-phosphate <=> D-Ribose 5-phosphate. D-Ribose 5-phosphate <=> D-Ribulose 5-phosphate (R01056, EC 5.3.1.6). Catalysed by ribose 5-phosphate isomerase A: 134194936.

Triacylglycerol biosynthesis (module M00089, complete in this genome):
1. sn-Glycerol 3-phosphate <=> 1-Acyl-sn-glycerol 3-phosphate. sn-Glycerol 3-phosphate + Acyl-CoA <=> 1-Acyl-sn-glycerol 3-phosphate + CoA (R00851, EC 2.3.1.15). Catalysed by glycerol-3-phosphate O-acyltransferase 1/2: 134197637.
2. 1-Acyl-sn-glycerol 3-phosphate <=> Phosphatidate. Phosphatidate + CoA <=> 1-Acyl-sn-glycerol 3-phosphate + Acyl-CoA (R02241, EC 2.3.1.51). Catalysed by lysophosphatidate acyltransferase: 134190482; lysocardiolipin and lysophospholipid acyltransferase: 134179269, 134180380, 134180486; lysophosphatidic acid acyltransferase / lysophosphatidylinositol acyltransferase: 134182497; lysophosphatidiate acyltransferase: 134194717.
3. Phosphatidate <=> 1,2-Diacyl-sn-glycerol. Phosphatidate + H2O <=> 1,2-Diacyl-sn-glycerol + Orthophosphate (R02239, EC 3.1.3.4). Catalysed by phospholipid phosphatase: 134185633; phosphatidate phosphatase LPIN: 134195605.
4. 1,2-Diacyl-sn-glycerol <=> Triacylglycerol. Triacylglycerol + CoA <=> 1,2-Diacyl-sn-glycerol + Acyl-CoA (R02251, EC 2.3.1.20). Catalysed by diacylglycerol O-acyltransferase 1: 134178103.

UDP-GlcNAc biosynthesis, eukaryotes, Fru-6P => UDP-GlcNAc (module M00892, complete in this genome):
1. D-Fructose 6-phosphate <=> D-Glucosamine 6-phosphate. L-Glutamine + D-Fructose 6-phosphate <=> L-Glutamate + D-Glucosamine 6-phosphate (R00768, EC 2.6.1.16). Catalysed by glutamine---fructose-6-phosphate transaminase (isomerizing): 134179112.
2. D-Glucosamine 6-phosphate <=> N-Acetyl-D-glucosamine 6-phosphate. Acetyl-CoA + D-Glucosamine 6-phosphate <=> CoA + N-Acetyl-D-glucosamine 6-phosphate (R02058, EC 2.3.1.4). Catalysed by glucosamine-phosphate N-acetyltransferase: 134191067.
3. N-Acetyl-D-glucosamine 6-phosphate <=> N-Acetyl-alpha-D-glucosamine 1-phosphate (R08193, EC 5.4.2.3). Catalysed by phosphoacetylglucosamine mutase: 134180203.
4. N-Acetyl-alpha-D-glucosamine 1-phosphate <=> UDP-N-acetyl-alpha-D-glucosamine. UTP + N-Acetyl-alpha-D-glucosamine 1-phosphate <=> Diphosphate + UDP-N-acetyl-alpha-D-glucosamine (R00416, EC 2.7.7.23). Catalysed by UDP-N-acetylglucosamine/UDP-N-acetylgalactosamine diphosphorylase: 134181530.

CMP-Neu5Ac/Neu5Gc biosynthesis, animals, UDP-GlcNAc => CMP-Neu5Ac => CMP-Neu5Gc (module M00955, complete in this genome):
1. UDP-N-acetyl-alpha-D-glucosamine <=> N-Acetyl-D-mannosamine. UDP-N-acetyl-alpha-D-glucosamine + H2O <=> N-Acetyl-D-mannosamine + UDP (R00414, EC 3.2.1.183). Catalysed by bifunctional UDP-N-acetylglucosamine 2-epimerase / N-acetylmannosamine kinase: 134180548.
2. N-Acetyl-D-mannosamine <=> N-Acetyl-D-mannosamine 6-phosphate. ATP + N-Acetyl-D-mannosamine <=> ADP + N-Acetyl-D-mannosamine 6-phosphate (R02705, EC 2.7.1.60). Catalysed by bifunctional UDP-N-acetylglucosamine 2-epimerase / N-acetylmannosamine kinase: 134180548.
3. N-Acetyl-D-mannosamine 6-phosphate <=> N-Acetylneuraminate 9-phosphate. N-Acetylneuraminate 9-phosphate + Orthophosphate <=> N-Acetyl-D-mannosamine 6-phosphate + Phosphoenolpyruvate + H2O (R04435, EC 2.5.1.56, 2.5.1.57). Catalysed by sialic acid synthase: 134180559.
4. N-Acetylneuraminate 9-phosphate <=> N-Acetylneuraminate. N-Acetylneuraminate 9-phosphate + H2O <=> N-Acetylneuraminate + Orthophosphate (R01805, EC 3.1.3.29). Catalysed by N-acylneuraminate-9-phosphatase: 134180365.
5. N-Acetylneuraminate <=> CMP-N-acetylneuraminate. Reaction R01117.
6. CMP-N-acetylneuraminate <=> CMP-N-glycoloylneuraminate. Reaction R01115.

Adenine ribonucleotide biosynthesis, IMP => ADP,ATP (module M00049, complete in this genome):
1. IMP <=> N6-(1,2-Dicarboxyethyl)-AMP. GTP + IMP + L-Aspartate <=> GDP + Orthophosphate + N6-(1,2-Dicarboxyethyl)-AMP (R01135, EC 6.3.4.4). Catalysed by adenylosuccinate synthase: 134179768.
2. N6-(1,2-Dicarboxyethyl)-AMP <=> AMP. N6-(1,2-Dicarboxyethyl)-AMP <=> Fumarate + AMP (R01083, EC 4.3.2.2). Catalysed by adenylosuccinate lyase: 134179475.
3. AMP => ADP. ATP + AMP <=> 2 ADP (R00127, EC 2.7.4.3). Catalysed by adenylate kinase: 134192379. Alternatively: Nucleoside triphosphate + AMP <=> NDP + ADP (R00333, EC 2.7.4.10). Catalysed by nucleoside-triphosphate--adenylate kinase: 134185542.
4. ADP <=> ATP. Reaction R00331.

UDP-Glc biosynthesis, Glc => UDP-Glc (module M00549, complete in this genome):
1. alpha-D-Glucose <=> alpha-D-Glucose 6-phosphate. Reaction R01786 (134187997), as in step 1 of module M00001.
2. alpha-D-Glucose 6-phosphate <=> D-Glucose 1-phosphate. D-Glucose 1-phosphate <=> alpha-D-Glucose 6-phosphate (R00959, EC 5.4.2.2). Catalysed by phosphoglucomutase: 134185722; phosphoglucomutase / phosphopentomutase: 134190424.
3. D-Glucose 1-phosphate <=> UDP-glucose. UTP + D-Glucose 1-phosphate <=> Diphosphate + UDP-glucose (R00289, EC 2.7.7.9). Catalysed by UTP--glucose-1-phosphate uridylyltransferase: 134180195.

Phosphatidylethanolamine (PE) biosynthesis, ethanolamine => PE (module M00092, complete in this genome):
1. Ethanolamine <=> Ethanolamine phosphate. ATP + Ethanolamine <=> ADP + Ethanolamine phosphate (R01468, EC 2.7.1.82). Catalysed by ethanolamine kinase: 134192421.
2. Ethanolamine phosphate <=> CDP-ethanolamine. CTP + Ethanolamine phosphate <=> Diphosphate + CDP-ethanolamine (R02038, EC 2.7.7.14). Catalysed by ethanolamine-phosphate cytidylyltransferase: 134197923.
3. CDP-ethanolamine <=> Phosphatidylethanolamine. CDP-ethanolamine + 1,2-Diacyl-sn-glycerol <=> CMP + Phosphatidylethanolamine (R02057, EC 2.7.8.1). Catalysed by choline/ethanolamine phosphotransferase: 134188720.

C10-C20 isoprenoid biosynthesis, non-plant eukaryotes (module M00367, complete in this genome):
1. Dimethylallyl diphosphate + Isopentenyl diphosphate <=> Geranyl diphosphate. Dimethylallyl diphosphate + Isopentenyl diphosphate <=> Diphosphate + Geranyl diphosphate (R01658, EC 2.5.1.1). Catalysed by farnesyl diphosphate synthase: 134197086.
2. Geranyl diphosphate + Isopentenyl diphosphate <=> trans,trans-Farnesyl diphosphate. Geranyl diphosphate + Isopentenyl diphosphate <=> Diphosphate + trans,trans-Farnesyl diphosphate (R02003, EC 2.5.1.10). Catalysed by farnesyl diphosphate synthase: 134197086.
3. trans,trans-Farnesyl diphosphate + Isopentenyl diphosphate <=> Geranylgeranyl diphosphate. Reaction R02061.

GABA biosynthesis, eukaryotes, putrescine => GABA (module M00135, complete in this genome):
1. Putrescine <=> N-Acetylputrescine. Reaction R01156.
2. N-Acetylputrescine <=> N4-Acetylaminobutanal. N-Acetylputrescine + H2O + Oxygen <=> N4-Acetylaminobutanal + Ammonia + Hydrogen peroxide (R04025, EC 1.4.3.4). Catalysed by monoamine oxidase: 134183871.
3. N4-Acetylaminobutanal <=> 4-Acetamidobutanoate. N4-Acetylaminobutanal + NAD+ + H2O <=> 4-Acetamidobutanoate + NADH + H+ (R05050, EC 1.2.1.3). Catalysed by aldehyde dehydrogenase family 9 member A1: 134191072; aldehyde dehydrogenase family 7 member A1: 134191856.
4. 4-Acetamidobutanoate <=> 4-Aminobutanoate. Reaction R01987.

Glycosaminoglycan biosynthesis, heparan sulfate backbone (module M00059, complete in this genome):
1. (Gal)2 (GlcA)1 (Xyl)1 (Ser)1 <=> (Gal)2 (GlcA)1 (GlcNAc)1 (Xyl)1 (Ser)1. UDP-N-acetyl-D-glucosamine + G00157 <=> UDP + G00162 (R05930, EC 2.4.1.223). Catalysed by alpha-1,4-N-acetylglucosaminyltransferase EXTL2: 134185174.
2. (Gal)2 (GlcA)1 (GlcNAc)1 (Xyl)1 (Ser)1 <=> (Gal)2 (GlcA)2 (GlcNAc)1 (Xyl)1 (Ser)1. UDP-D-glucuronate + G00162 <=> UDP + G00163 (R05935, EC 2.4.1.225). Catalysed by glucuronyl/N-acetylglucosaminyl transferase EXT1: 134195320; glucuronyl/N-acetylglucosaminyl transferase EXT2: 134186839.
3. (Gal)2 (GlcA)2 (GlcNAc)1 (Xyl)1 (Ser)1 <=> (Gal)2 (GlcA)2 (GlcNAc)2 (Xyl)1 (Ser)1. Reaction R05936.

Phosphatidylcholine (PC) biosynthesis, choline => PC (module M00090, complete in this genome):
1. Choline <=> Choline phosphate. Reaction R01021.
2. Choline phosphate <=> CDP-choline. CTP + Choline phosphate <=> Diphosphate + CDP-choline (R01890, EC 2.7.7.15). Catalysed by choline-phosphate cytidylyltransferase: 134196921.
3. CDP-choline <=> Phosphatidylcholine. CDP-choline + 1,2-Diacyl-sn-glycerol <=> CMP + Phosphatidylcholine (R01321, EC 2.7.8.2). Catalysed by choline/ethanolamine phosphotransferase: 134188720.

Ceramide biosynthesis (module M00094, complete in this genome):
1. Palmitoyl-CoA + L-Serine <=> 3-Dehydrosphinganine. Reaction R01281.
2. 3-Dehydrosphinganine <=> Sphinganine. Sphinganine + NADP+ <=> 3-Dehydrosphinganine + NADPH + H+ (R02978, EC 1.1.1.102). Catalysed by 3-dehydrosphinganine reductase: 134185520.
3. Sphinganine <=> Dihydroceramide. Reaction R06517.
4. Dihydroceramide <=> N-Acylsphingosine. Dihydroceramide + 2 Ferrocytochrome b5 + Oxygen + 2 H+ <=> N-Acylsphingosine + 2 Ferricytochrome b5 + 2 H2O (R06519, EC 1.14.19.17). Catalysed by sphingolipid 4-desaturase/C4-monooxygenase: 134179520.

Glycogen degradation, glycogen => glucose-6P (module M00855, complete in this genome):
1. Starch <=> D-Glucose 1-phosphate. Starch + Orthophosphate <=> Amylose + D-Glucose 1-phosphate (R02111, EC 2.4.1.1). Catalysed by glycogen phosphorylase: 134180511; glycogen debranching enzyme: 134185544.
2. D-Glucose 1-phosphate <=> D-Glucose 6-phosphate (R08639, EC 5.4.2.2). Catalysed by phosphoglucomutase: 134185722.

Lipoic acid biosynthesis, eukaryotes, octanoyl-ACP => dihydrolipoyl-H (module M00882, complete in this genome):
1. Octanoyl-[acp] <=> [Glycine cleavage system H]-N6-octanoyl-L-lysine. Octanoyl-[acp] + Glycine cleavage system H <=> [Glycine cleavage system H]-N6-octanoyl-L-lysine + Acyl-carrier protein (R12428, EC 2.3.1.181). Catalysed by lipoyl(octanoyl) transferase 2: 134191784.
2. [Glycine cleavage system H]-N6-octanoyl-L-lysine <=> Dihydrolipoylprotein. [Glycine cleavage system H]-N6-octanoyl-L-lysine + [Fe-S] cluster scaffold protein carrying a [4Fe-4S]2+ cluster + 2 S-Adenosyl-L-methionine + 2 Reduced [2Fe-2S] ferredoxin + 8 H+ <=> Dihydrolipoylprotein + [Fe-S] cluster scaffold protein + 2 Hydrogen sulfide + 4 Fe2+ + 2 L-Methionine + 2 5'-Deoxyadenosine + 2 Oxidized [2Fe-2S] ferredoxin (R12424, EC 2.8.1.8). Catalysed by lipoyl synthase: 134189504.

GDP-L-Fuc biosynthesis, GDP-Man => GDP-L-Fuc (module M01016, complete in this genome):
1. GDP-mannose <=> GDP-4-dehydro-6-deoxy-D-mannose. GDP-mannose <=> GDP-4-dehydro-6-deoxy-D-mannose + H2O (R00888, EC 4.2.1.47). Catalysed by GDPmannose 4,6-dehydratase: 134179152.
2. GDP-4-dehydro-6-deoxy-D-mannose <=> GDP-L-fucose. GDP-L-fucose + NADP+ <=> GDP-4-dehydro-6-deoxy-D-mannose + NADPH + H+ (R05692, EC 1.1.1.271). Catalysed by GDP-L-fucose synthase: 134182670.

UDP-GlcA/GalA biosynthesis, UDP-Glc => UDP-GlcA => UDP-GalA (module M00999, complete in this genome):
1. UDP-glucose <=> UDP-glucuronate. UDP-glucose + H2O + 2 NAD+ <=> UDP-glucuronate + 2 NADH + 2 H+ (R00286, EC 1.1.1.22). Catalysed by UDPglucose 6-dehydrogenase: 134181960.
2. UDP-glucuronate <=> UDP-D-galacturonate (R01385, EC 5.1.3.6). Catalysed by UDP-glucuronate 4-epimerase: 134180151, 134186528, 134193829.

GDP-Man biosynthesis, Man => GDP-Man (module M01015, complete in this genome):
1. D-Mannose <=> D-Mannose 6-phosphate. ATP + D-Mannose <=> ADP + D-Mannose 6-phosphate (R01326, EC 2.7.1.1). Catalysed by hexokinase: 134187997.
2. D-Mannose 6-phosphate <=> D-Mannose 1-phosphate (R01818, EC 5.4.2.8). Catalysed by phosphomannomutase: 134183943.
3. D-Mannose 1-phosphate <=> GDP-mannose. Reaction R00885.

Lysine degradation, lysine => saccharopine => acetoacetyl-CoA (module M00032, partly present):
1. L-Lysine <=> N6-(L-1,3-Dicarboxypropyl)-L-lysine. N6-(L-1,3-Dicarboxypropyl)-L-lysine + NADP+ + H2O <=> L-Lysine + 2-Oxoglutarate + NADPH + H+ (R00716, EC 1.5.1.8). Catalysed by alpha-aminoadipic semialdehyde synthase: 134197411.
2. N6-(L-1,3-Dicarboxypropyl)-L-lysine <=> L-2-Aminoadipate 6-semialdehyde. N6-(L-1,3-Dicarboxypropyl)-L-lysine + NAD+ + H2O <=> L-Glutamate + L-2-Aminoadipate 6-semialdehyde + NADH + H+ (R02313, EC 1.5.1.9). Catalysed by alpha-aminoadipic semialdehyde synthase: 134197411.
3. L-2-Aminoadipate 6-semialdehyde <=> L-2-Aminoadipate. L-2-Aminoadipate 6-semialdehyde + NAD+ + H2O <=> L-2-Aminoadipate + NADH + H+ (R03102, EC 1.2.1.31). Catalysed by aldehyde dehydrogenase family 7 member A1: 134191856. Alternatively: L-2-Aminoadipate 6-semialdehyde + NADP+ + H2O <=> L-2-Aminoadipate + NADPH + H+ (R03103, EC 1.2.1.31). Catalysed by aldehyde dehydrogenase family 7 member A1: 134191856.
4. L-2-Aminoadipate <=> 2-Oxoadipate. Reaction R01939.
5. 2-Oxoadipate + Enzyme N6-(lipoyl)lysine => [Dihydrolipoyllysine-residue succinyltransferase] S-glutaryldihydrolipoyllysine. 2-Oxoadipate + Enzyme N6-(lipoyl)lysine <=> [Dihydrolipoyllysine-residue succinyltransferase] S-glutaryldihydrolipoyllysine + CO2 (R01940, EC 1.2.4.-). Catalysed by 2-oxoadipate dehydrogenase E1 component: 134179292. Alternatively: 2-Oxoadipate + Thiamin diphosphate <=> 4-Carboxy-1-hydroxybutyryl-ThPP + CO2 (R13166, EC 1.2.4.-). Catalysed by 2-oxoadipate dehydrogenase E1 component: 134179292. Then: 4-Carboxy-1-hydroxybutyryl-ThPP + Enzyme N6-(lipoyl)lysine <=> [Dihydrolipoyllysine-residue succinyltransferase] S-glutaryldihydrolipoyllysine + Thiamin diphosphate (R13167, EC 1.2.4.-). Catalysed by 2-oxoadipate dehydrogenase E1 component: 134179292.
6. [Dihydrolipoyllysine-residue succinyltransferase] S-glutaryldihydrolipoyllysine => Glutaryl-CoA. Glutaryl-CoA + Enzyme N6-(dihydrolipoyl)lysine <=> CoA + [Dihydrolipoyllysine-residue succinyltransferase] S-glutaryldihydrolipoyllysine (R02571, EC 2.3.1.61). Catalysed by 2-oxoglutarate dehydrogenase E2 component (dihydrolipoamide succinyltransferase): 134179367.
* Alternative to steps 5-6: 2-Oxoadipate <=> Glutaryl-CoA. 2-Oxoadipate + CoA + NAD+ <=> Glutaryl-CoA + CO2 + NADH + H+ (R01933, EC 1.2.1.-). Catalysed by dihydrolipoyl dehydrogenase: 134195389; 2-oxoglutarate dehydrogenase E2 component (dihydrolipoamide succinyltransferase): 134179367; 2-oxoadipate dehydrogenase E1 component: 134179292.
7. New starting compound: Enzyme N6-(dihydrolipoyl)lysine <=> Enzyme N6-(lipoyl)lysine. Reaction R07618 (134195389), as in step 4 of module M00036.
8. From the product of step 6: Glutaryl-CoA <=> Crotonoyl-CoA. Glutaryl-CoA + Electron-transferring flavoprotein <=> Crotonoyl-CoA + Reduced electron-transferring flavoprotein + CO2 (R02488, EC 1.3.8.6). Catalysed by glutaryl-CoA dehydrogenase: 134185546.
9. Crotonoyl-CoA <=> (S)-3-Hydroxybutanoyl-CoA. Reaction R03026 (134184935, 134183113), as in step 26 of module M00087.
10. (S)-3-Hydroxybutanoyl-CoA <=> Acetoacetyl-CoA. Reaction R01975 (134195373), as in step 27 of module M00087.

Pentose phosphate pathway (Pentose phosphate cycle) (module M00004, partly present):
1. beta-D-Glucose 6-phosphate <=> D-Glucono-1,5-lactone 6-phosphate. beta-D-Glucose 6-phosphate + NADP+ <=> D-Glucono-1,5-lactone 6-phosphate + NADPH + H+ (R02736, EC 1.1.1.363, 1.1.1.49). Catalysed by glucose-6-phosphate 1-dehydrogenase: 134197208; hexose-6-phosphate dehydrogenase: 134180947. Alternatively: beta-D-Glucose 6-phosphate + NAD+ <=> D-Glucono-1,5-lactone 6-phosphate + NADH + H+ (R10907, EC 1.1.1.363). Catalysed by glucose-6-phosphate 1-dehydrogenase: 134197208.
2. D-Glucono-1,5-lactone 6-phosphate <=> 6-Phospho-D-gluconate. D-Glucono-1,5-lactone 6-phosphate + H2O <=> 6-Phospho-D-gluconate (R02035, EC 3.1.1.31). Catalysed by 6-phosphogluconolactonase: 134178332; hexose-6-phosphate dehydrogenase: 134180947.
3. 6-Phospho-D-gluconate <=> D-Ribulose 5-phosphate. Reaction R01528 or R10221.
4. D-Ribulose 5-phosphate <=> D-Xylulose 5-phosphate. Reaction R01529.
5. From the product of step 3: D-Ribulose 5-phosphate <=> D-Ribose 5-phosphate. Reaction R01056 (134194936), as in step 5 of module M00007.
6. D-Ribose 5-phosphate + D-Xylulose 5-phosphate <=> Sedoheptulose 7-phosphate + D-Glyceraldehyde 3-phosphate. Reaction R01641 (134197005), as in step 3 of module M00007.
7. Sedoheptulose 7-phosphate + D-Glyceraldehyde 3-phosphate <=> D-Erythrose 4-phosphate + D-Fructose 6-phosphate. Reaction R08575 (134187337), as in step 2 of module M00007.
8. D-Erythrose 4-phosphate + D-Xylulose 5-phosphate <=> D-Fructose 6-phosphate + D-Glyceraldehyde 3-phosphate. Reaction R01067 (134197005), as in step 1 of module M00007.
9. D-Fructose 6-phosphate <=> alpha-D-Glucose 6-phosphate. Reaction R13199 (134189434), as in step 2 of module M00001.
10. alpha-D-Glucose 6-phosphate <=> beta-D-Glucose 6-phosphate (R02739, EC 5.3.1.9). Catalysed by glucose-6-phosphate isomerase: 134189434.

Tetrahydrofolate biosynthesis, GTP => THF (module M00126, partly present):
1. GTP <=> Formamidopyrimidine nucleoside triphosphate. Reaction R00428 (134185502), as in step 1 of module M00842.
2. Formamidopyrimidine nucleoside triphosphate <=> 2,5-Diaminopyrimidine nucleoside triphosphate. Reaction R05046 (134185502), as in step 2 of module M00842.
3. 2,5-Diaminopyrimidine nucleoside triphosphate <=> 2,5-Diamino-6-(5'-triphosphoryl-3',4'-trihydroxy-2'-oxopentyl)-amino-4-oxopyrimidine. Reaction R05048 (134185502), as in step 3 of module M00842.
4. 2,5-Diamino-6-(5'-triphosphoryl-3',4'-trihydroxy-2'-oxopentyl)-amino-4-oxopyrimidine <=> 7,8-Dihydroneopterin 3'-triphosphate. Reaction R04639 (134185502), as in step 4 of module M00842.
5. 7,8-Dihydroneopterin 3'-triphosphate <=> Dihydroneopterin phosphate. Reaction R04638.
6. Dihydroneopterin phosphate <=> 7,8-Dihydroneopterin. Reaction R04621.
* Alternative to steps 5-6: 7,8-Dihydroneopterin 3'-triphosphate <=> 7,8-Dihydroneopterin. 7,8-Dihydroneopterin 3'-triphosphate + 3 H2O <=> 7,8-Dihydroneopterin + 3 Orthophosphate (R04620, EC 3.1.3.1). Catalysed by alkaline phosphatase D: 134187422.
7. 7,8-Dihydroneopterin <=> 6-(Hydroxymethyl)-7,8-dihydropterin. Reaction R03504.
8. 6-(Hydroxymethyl)-7,8-dihydropterin <=> 6-Hydroxymethyl-7,8-dihydropterin diphosphate. Reaction R03503.
9. From the product of step 7: 6-(Hydroxymethyl)-7,8-dihydropterin <=> Dihydropteroate. Reaction R03066.
10. From the product of step 8: 6-Hydroxymethyl-7,8-dihydropterin diphosphate <=> Dihydropteroate. Reaction R03067.
11. Dihydropteroate <=> Dihydrofolate. ATP + Dihydropteroate + L-Glutamate <=> ADP + Orthophosphate + Dihydrofolate (R02237, EC 6.3.2.17). Catalysed by folylpolyglutamate synthase: 134190642.
12. Dihydrofolate <=> Tetrahydrofolate. Tetrahydrofolate + NAD+ <=> Dihydrofolate + NADH + H+ (R00936, EC 1.5.1.3). Catalysed by dihydrofolate reductase: 134177539. Alternatively: Tetrahydrofolate + NADP+ <=> Dihydrofolate + NADPH + H+ (R00939, EC 1.5.1.3). Catalysed by dihydrofolate reductase: 134177539.

GPI-anchor biosynthesis, core oligosaccharide (module M00065, partly present):
1. 1-Phosphatidyl-D-myo-inositol <=> (GlcNAc)1 (Ino-P)1. UDP-N-acetyl-D-glucosamine + 1-Phosphatidyl-D-myo-inositol <=> UDP + G00143 (R05916, EC 2.4.1.198). Catalysed by phosphatidylinositol N-acetylglucosaminyltransferase subunit A: 134191665; phosphatidylinositol N-acetylglucosaminyltransferase subunit C: 134191525; phosphatidylinositol N-acetylglucosaminyltransferase subunit Q: 134184527; phosphatidylinositol N-acetylglucosaminyltransferase subunit P: 134192054; dolichol phosphate-mannose biosynthesis regulatory protein: 134190940.
2. (GlcNAc)1 (Ino-P)1 <=> (GlcN)1 (Ino-P)1. G00143 + H2O <=> G00144 + Acetate (R05917, EC 3.5.1.89). Catalysed by N-acetylglucosaminylphosphatidylinositol deacetylase: 134195335.
3. (GlcN)1 (Ino-P)1 <=> (GlcN)1 (Ino(acyl)-P)1. Reaction R05918.
4. (GlcN)1 (Ino(acyl)-P)1 <=> (GlcN)1 (Ino(acyl)-P)1 (Man)1. Dolichyl phosphate D-mannose + G00145 <=> Dolichyl phosphate + G00146 (R05919, EC 2.4.1.-). Catalysed by GPI mannosyltransferase 1 subunit M: 134179194; GPI mannosyltransferase 1 subunit X: 134184623.
5. (GlcN)1 (Ino(acyl)-P)1 (Man)1 <=> (GlcN)1 (Ino(acyl)-P)1 (Man)2. G00146 + Dolichyl phosphate D-mannose <=> G13128 + Dolichyl phosphate (R12350, EC 2.4.1.-). Catalysed by GPI mannosyltransferase 2: 134196481.
6. (GlcN)1 (Ino(acyl)-P)1 (Man)2 <=> (GlcN)1 (Ino(acyl)-P)1 (Man)2 (EtN)1 (P)1. G13128 + Phosphatidylethanolamine <=> G00148 + 1,2-Diacyl-sn-glycerol (R12351, EC 2.7.-.-). Catalysed by GPI ethanolamine phosphate transferase 1: 134189498.
7. (GlcN)1 (Ino(acyl)-P)1 (Man)2 (EtN)1 (P)1 <=> (GlcN)1 (Ino(acyl)-P)1 (Man)3 (EtN)1 (P)1. Dolichyl phosphate D-mannose + G00148 <=> Dolichyl phosphate + G00149 (R05922, EC 2.4.1.-). Catalysed by GPI mannosyltransferase 3: 134192252.
8. (GlcN)1 (Ino(acyl)-P)1 (Man)3 (EtN)1 (P)1 <=> (GlcN)1 (Ino(acyl)-P)1 (Man)3 (EtN)2 (P)2. Phosphatidylethanolamine + G00149 <=> 1,2-Diacyl-sn-glycerol + G13044 (R08107, EC 2.7.-.-). Catalysed by GPI ethanolamine phosphate transferase 2/3 subunit F: 134179521.
9. (GlcN)1 (Ino(acyl)-P)1 (Man)3 (EtN)2 (P)2 <=> (GlcN)1 (Ino(acyl)-P)1 (Man)3 (EtN)3 (P)3. Phosphatidylethanolamine + G13044 <=> 1,2-Diacyl-sn-glycerol + G13152 (R12702, EC 2.7.-.-). Catalysed by GPI ethanolamine phosphate transferase 2/3 subunit F: 134179521.

O-glycan biosynthesis, mannose type (core M3) (module M00872, partly present):
1. Dolichyl phosphate D-mannose + [Protein]-L-serine <=> (Man)1 (Ser/Thr)1. Reaction R07620.
2. (Man)1 (Ser/Thr)1 <=> (GlcNAc)1 (Man)1 (Ser/Thr)1. UDP-N-acetyl-D-glucosamine + G13027 <=> UDP + G13087 (R11407, EC 2.4.1.312). Catalysed by protein O-mannose beta-1,4-N-acetylglucosaminyltransferase: 134185092.
3. (GlcNAc)1 (Man)1 (Ser/Thr)1 <=> O-mannose core M3. G13087 + UDP-N-acetyl-D-galactosamine <=> O-mannose core M3 + UDP (R12292, EC 2.4.1.313). Catalysed by beta-1,3-N-acetylgalactosaminyltransferase 2: 134178669.
4. O-mannose core M3 <=> Phospho-core M3. O-mannose core M3 + ATP <=> Phospho-core M3 + ADP (R12293, EC 2.7.1.183). Catalysed by glycoprotein-mannosyl O6-kinase: 134191117.
5. New starting compound: CTP + D-Ribitol 5-phosphate <=> CDP-ribitol. Reaction R02921.
6. CDP-ribitol + Phospho-core M3 <=> (GalNAc)1 (GlcNAc)1 (Man)1 (Rib-ol)1 (P)2 (Ser/Thr)1. Phospho-core M3 + CDP-ribitol <=> G13093 + CMP (R12294, EC 2.7.8.-). Catalysed by fukutin: 134185748.
7. (GalNAc)1 (GlcNAc)1 (Man)1 (Rib-ol)1 (P)2 (Ser/Thr)1 <=> (GalNAc)1 (GlcNAc)1 (Man)1 (Rib-ol)2 (P)3 (Ser/Thr)1. Reaction R12295.
8. (GalNAc)1 (GlcNAc)1 (Man)1 (Rib-ol)2 (P)3 (Ser/Thr)1 <=> (GalNAc)1 (GlcNAc)1 (Man)1 (Rib-ol)2 (Xyl)1 (P)3 (Ser/Thr)1. Reaction R12244.
9. (GalNAc)1 (GlcNAc)1 (Man)1 (Rib-ol)2 (Xyl)1 (P)3 (Ser/Thr)1 <=> (GalNAc)1 (GlcA)1 (GlcNAc)1 (Man)1 (Rib-ol)2 (Xyl)1 (P)3 (Ser/Thr)1. G13095 + UDP-D-glucuronate <=> G13096 + UDP (R12296, EC 2.4.1.-). Catalysed by beta-1,4-glucuronyltransferase 1: 134193268.
10. (GalNAc)1 (GlcA)1 (GlcNAc)1 (Man)1 (Rib-ol)2 (Xyl)1 (P)3 (Ser/Thr)1 <=> (GalNAc)1 (GlcA)1 (GlcNAc)1 (Man)1 (Rib-ol)2 (Xyl)2 (P)3 (Ser/Thr)1. G13096 + UDP-D-xylose <=> G13097 + UDP (R12297, EC 2.4.2.-). Catalysed by glycosyltransferase-like protein LARGE: 134188757.
11. (GalNAc)1 (GlcA)1 (GlcNAc)1 (Man)1 (Rib-ol)2 (Xyl)2 (P)3 (Ser/Thr)1 <=> (GalNAc)1 (GlcA)2 (GlcNAc)1 (Man)1 (Rib-ol)2 (Xyl)2 (P)3 (Ser/Thr)1. G13097 + UDP-D-glucuronate <=> G13098 + UDP (R12298, EC 2.4.1.-). Catalysed by glycosyltransferase-like protein LARGE: 134188757.

De novo pyrimidine biosynthesis, glutamine (+ PRPP) => UMP (module M00051, partly present):
1. L-Glutamine <=> Carbamoyl phosphate. 2 ATP + L-Glutamine + HCO3- + H2O <=> 2 ADP + Orthophosphate + L-Glutamate + Carbamoyl phosphate (R00575, EC 6.3.5.5). Catalysed by carbamoyl-phosphate synthase / aspartate carbamoyltransferase / dihydroorotase: 134185099.
2. Carbamoyl phosphate <=> N-Carbamoyl-L-aspartate. Carbamoyl phosphate + L-Aspartate <=> Orthophosphate + N-Carbamoyl-L-aspartate (R01397, EC 2.1.3.2). Catalysed by carbamoyl-phosphate synthase / aspartate carbamoyltransferase / dihydroorotase: 134185099.
3. N-Carbamoyl-L-aspartate <=> (S)-Dihydroorotate. (S)-Dihydroorotate + H2O <=> N-Carbamoyl-L-aspartate (R01993, EC 3.5.2.3). Catalysed by carbamoyl-phosphate synthase / aspartate carbamoyltransferase / dihydroorotase: 134185099.
4. (S)-Dihydroorotate <=> Orotate. (S)-Dihydroorotate + Quinone <=> Orotate + Hydroquinone (R01868, EC 1.3.5.2). Catalysed by dihydroorotate dehydrogenase: 134178127.
5. Orotate + 5-Phospho-alpha-D-ribose 1-diphosphate <=> Orotidine 5'-phosphate. Orotidine 5'-phosphate + Diphosphate <=> Orotate + 5-Phospho-alpha-D-ribose 1-diphosphate (R01870, EC 2.4.2.10). Catalysed by uridine monophosphate synthetase: 134188751.
6. Orotidine 5'-phosphate <=> UMP. Orotidine 5'-phosphate <=> UMP + CO2 (R00965, EC 4.1.1.23). Catalysed by uridine monophosphate synthetase: 134188751.

N-glycan biosynthesis, complex type (module M00075, partly present):
1. (GlcNAc)3 (Man)5 (Asn)1 <=> (GlcNAc)3 (Man)3 (Asn)1. G00013 + 2 H2O <=> G00014 + 2 alpha-D-Mannose (R05984, EC 3.2.1.114). Catalysed by alpha-mannosidase II: 134187566.
2. (GlcNAc)3 (Man)3 (Asn)1 <=> (GlcNAc)4 (Man)3 (Asn)1. UDP-N-acetyl-D-glucosamine + G00014 <=> UDP + G00015 (R05985, EC 2.4.1.143). Catalysed by alpha-1,6-mannosyl-glycoprotein beta-1,2-N-acetylglucosaminyltransferase: 134191306.
3. (GlcNAc)4 (Man)3 (Asn)1 <=> (GlcNAc)5 (Man)3 (Asn)1. Reaction R05986.
4. From the product of step 2: (GlcNAc)4 (Man)3 (Asn)1 <=> (GlcNAc)5 (Man)3 (Asn)1. UDP-N-acetyl-D-glucosamine + G00015 <=> UDP + G00020 (R05987, EC 2.4.1.145). Catalysed by alpha-1,3-mannosylglycoprotein beta-1,4-N-acetylglucosaminyltransferase A/B: 134190057.
5. (GlcNAc)5 (Man)3 (Asn)1 <=> (GlcNAc)6 (Man)3 (Asn)1. Reaction R05991.
6. (GlcNAc)6 (Man)3 (Asn)1 <=> (GlcNAc)7 (Man)3 (Asn)1. UDP-N-acetyl-D-glucosamine + G00021 <=> UDP + G00022 (R05992, EC 2.4.1.201). Catalysed by alpha-1,3-mannosylglycoprotein beta-1,4-N-acetylglucosaminyltransferase C: 134188860.
7. From the product of step 2: (GlcNAc)4 (Man)3 (Asn)1 <=> Core fucose. GDP-L-fucose + G00015 <=> GDP + Core fucose (R05988, EC 2.4.1.68). Catalysed by glycoprotein 6-alpha-L-fucosyltransferase: 134190690.
8. Core fucose <=> (Gal)2 (GlcNAc)4 (LFuc)1 (Man)3 (Asn)1. 2 UDP-D-galactose + Core fucose <=> 2 UDP + G00017 (R05989, EC 2.4.1.38). Catalysed by beta-1,4-galactosyltransferase 1: 134186329; beta-1,4-galactosyltransferase 3: 134180060.
9. (Gal)2 (GlcNAc)4 (LFuc)1 (Man)3 (Asn)1 <=> DS 3. Reaction R05990.

Ascorbate biosynthesis, animals, glucose-1P => ascorbate (module M00129, partly present):
1. D-Glucose 1-phosphate <=> UDP-glucose. Reaction R00289 (134180195), as in step 3 of module M00549.
2. UDP-glucose <=> UDP-glucuronate. Reaction R00286 (134181960), as in step 1 of module M00999.
3. UDP-glucuronate <=> beta-D-Glucuronoside. Reaction R01383.
4. beta-D-Glucuronoside <=> D-Glucuronate. H2O + beta-D-Glucuronoside <=> D-Glucuronate + Alcohol (R01478, EC 3.2.1.31). Catalysed by beta-glucuronidase: 134193371.
5. D-Glucuronate <=> L-Gulonate. L-Gulonate + NADP+ <=> D-Glucuronate + NADPH + H+ (R01481, EC 1.1.1.2). Catalysed by alcohol dehydrogenase (NADP+): 134186660.
6. L-Gulonate <=> L-Gulono-1,4-lactone. L-Gulono-1,4-lactone + H2O <=> L-Gulonate (R02933, EC 3.1.1.17). Catalysed by gluconolactonase: 134197529.
7. L-Gulono-1,4-lactone => Ascorbate. Reaction R03184 then R00647 or R10053.

Malonate semialdehyde pathway, propanoyl-CoA => acetyl-CoA (module M00013, partly present):
1. Propanoyl-CoA <=> Propenoyl-CoA. Electron-transferring flavoprotein + Propanoyl-CoA <=> Reduced electron-transferring flavoprotein + Propenoyl-CoA (R04432, EC 1.3.8.1). Catalysed by butyryl-CoA dehydrogenase: 134179149.
2. Propenoyl-CoA <=> 3-Hydroxypropionyl-CoA. 3-Hydroxypropionyl-CoA <=> Propenoyl-CoA + H2O (R03045, EC 4.2.1.17). Catalysed by enoyl-CoA hydratase: 134184935; enoyl-CoA hydratase / long-chain 3-hydroxyacyl-CoA dehydrogenase: 134183113.
3. 3-Hydroxypropionyl-CoA <=> 3-Hydroxypropanoate. 3-Hydroxypropanoate + CoA <=> 3-Hydroxypropionyl-CoA + H2O (R03158, EC 3.1.2.4). Catalysed by 3-hydroxyisobutyryl-CoA hydrolase: 134194703.
4. 3-Hydroxypropanoate <=> 3-Oxopropanoate. Reaction R01608.
5. 3-Oxopropanoate <=> Acetyl-CoA. 3-Oxopropanoate + CoA + NAD+ <=> Acetyl-CoA + CO2 + NADH + H+ (R00705, EC 1.2.1.18, 1.2.1.27). Catalysed by malonate-semialdehyde dehydrogenase (acetylating) / methylmalonate-semialdehyde dehydrogenase: 134181200. Alternatively: 3-Oxopropanoate + CoA + NADP+ <=> Acetyl-CoA + CO2 + NADPH + H+ (R00706, EC 1.2.1.18). Catalysed by malonate-semialdehyde dehydrogenase (acetylating) / methylmalonate-semialdehyde dehydrogenase: 134181200.

Glucuronate pathway (uronate pathway) (module M00014, partly present):
1. UDP-glucose <=> UDP-glucuronate. Reaction R00286 (134181960), as in step 1 of module M00999.
2. UDP-glucuronate <=> beta-D-Glucuronoside. Reaction R01383.
3. beta-D-Glucuronoside <=> D-Glucuronate. Reaction R01478 (134193371), as in step 4 of module M00129.
4. D-Glucuronate <=> L-Gulonate. Reaction R01481 (134186660), as in step 5 of module M00129.
5. L-Gulonate <=> 3-Dehydro-L-gulonate. L-Gulonate + NAD+ <=> 3-Dehydro-L-gulonate + NADH + H+ (R02640, EC 1.1.1.45). Catalysed by L-gulonate 3-dehydrogenase: 134187501.
6. 3-Dehydro-L-gulonate <=> L-Xylulose. Reaction R01905.
7. L-Xylulose <=> Xylitol. Reaction R01904.
8. Xylitol <=> D-Xylulose. Reaction R01896.
9. D-Xylulose <=> D-Xylulose 5-phosphate. ATP + D-Xylulose <=> ADP + D-Xylulose 5-phosphate (R01639, EC 2.7.1.17). Catalysed by xylulokinase: 134195234.

Pyrimidine degradation, uracil => beta-alanine, thymine => 3-aminoisobutanoate (module M00046, partly present):
1. Uracil <=> 5,6-Dihydrouracil. 5,6-Dihydrouracil + NADP+ <=> Uracil + NADPH + H+ (R00978, EC 1.3.1.2). Catalysed by dihydropyrimidine dehydrogenase (NADP+): 134185463.
2. 5,6-Dihydrouracil <=> 3-Ureidopropionate. Reaction R02269.
3. 3-Ureidopropionate <=> beta-Alanine. 3-Ureidopropionate + H2O <=> beta-Alanine + CO2 + Ammonia (R00905, EC 3.5.1.6). Catalysed by beta-ureidopropionase: 134183331.
4. New starting compound: Thymine <=> (R)-5,6-Dihydrothymine. (R)-5,6-Dihydrothymine + NADP+ <=> Thymine + NADPH + H+ (R01415, EC 1.3.1.2). Catalysed by dihydropyrimidine dehydrogenase (NADP+): 134185463.
5. (R)-5,6-Dihydrothymine <=> (R)-3-Ureidoisobutyrate. Reaction R03055.
6. (R)-3-Ureidoisobutyrate <=> (R)-3-Amino-2-methylpropanoate. (R)-3-Ureidoisobutyrate + H2O <=> (R)-3-Amino-2-methylpropanoate + CO2 + Ammonia (R04666, EC 3.5.1.6). Catalysed by beta-ureidopropionase: 134183331.

Inositol phosphate metabolism, Ins(1,3,4,5)P4 => Ins(1,3,4)P3 => myo-inositol (module M00131, partly present):
1. 1D-myo-Inositol 1,3,4,5-tetrakisphosphate <=> 1D-myo-Inositol 1,3,4-trisphosphate. 1D-myo-Inositol 1,3,4,5-tetrakisphosphate + H2O <=> 1D-myo-Inositol 1,3,4-trisphosphate + Orthophosphate (R03430, EC 3.1.3.56). Catalysed by inositol polyphosphate 5-phosphatase INPP5J/K: 134196807.
2. 1D-myo-Inositol 1,3,4-trisphosphate <=> D-myo-Inositol 3,4-bisphosphate. 1D-myo-Inositol 1,3,4-trisphosphate + H2O <=> D-myo-Inositol 3,4-bisphosphate + Orthophosphate (R03427, EC 3.1.3.57). Catalysed by inositol polyphosphate 1-phosphatase: 134190873.
3. D-myo-Inositol 3,4-bisphosphate <=> 1D-myo-Inositol 3-phosphate. D-myo-Inositol 3,4-bisphosphate + H2O <=> 1D-myo-Inositol 3-phosphate + Orthophosphate (R04372, EC 3.1.3.66). Catalysed by inositol polyphosphate-4-phosphatase: 134189464.
4. 1D-myo-Inositol 3-phosphate <=> myo-Inositol. 1D-myo-Inositol 3-phosphate + H2O <=> myo-Inositol + Orthophosphate (R01187, EC 3.1.3.25). Catalysed by myo-inositol-1(or 4)-monophosphatase: 134178607.

Deoxyribonucleotide biosynthesis, ADP/GDP/CDP/UDP => dATP/dGTP/dCTP/dUTP (module M00053, partly present):
1. ADP <=> dADP. dADP + Thioredoxin disulfide + H2O <=> Thioredoxin + ADP (R02017, EC 1.17.4.1). Catalysed by ribonucleoside-diphosphate reductase subunit M1: 134189608; ribonucleoside-diphosphate reductase subunit M2: 134186130.
2. dADP <=> dATP. Reaction R01137.
3. New starting compound: GDP <=> dGDP. dGDP + Thioredoxin disulfide + H2O <=> GDP + Thioredoxin (R02019, EC 1.17.4.1). Catalysed by ribonucleoside-diphosphate reductase subunit M1: 134189608; ribonucleoside-diphosphate reductase subunit M2: 134186130.
4. dGDP <=> dGTP. Reaction R01857.
5. New starting compound: CDP <=> dCDP. dCDP + Thioredoxin disulfide + H2O <=> Thioredoxin + CDP (R02024, EC 1.17.4.1). Catalysed by ribonucleoside-diphosphate reductase subunit M1: 134189608; ribonucleoside-diphosphate reductase subunit M2: 134186130.
6. dCDP <=> dCTP. Reaction R02326.
7. New starting compound: UDP <=> dUDP. dUDP + Thioredoxin disulfide + H2O <=> Thioredoxin + UDP (R02018, EC 1.17.4.1). Catalysed by ribonucleoside-diphosphate reductase subunit M1: 134189608; ribonucleoside-diphosphate reductase subunit M2: 134186130.
8. dUDP <=> dUTP. Reaction R02331.
